One subsystem of 84112.3 (emmamglass/PATHGENN), a genome-scale metabolic model of Eggerthella lenta: 20 reactions and 23 genes.
The model file names no subsystems; reactions are grouped by the subsystem or pathway that their identifiers have in BiGG, VMH, KEGG or MetaCyc, so a group may be only a fragment of its pathway.
The model names genes by KEGG entries, such as ene:ENT_17020. These are probably homologs, not this organism's own genes.

- UDP-MurNAc + NADP <-> UDP-N-acetylglucosamine enolpyruvate + NADPH + H+ in the cytosol. UDP-N-acetylmuramate:NADP+ oxidoreductase (EC 1.1.1.158, 1.3.1.98), encoded by ene:ENT_17020 or ele:Elen_1438 or ele:Elen_2093.
- UDP-MurNAc + NAD <-> NADH + H+ + UDP-N-acetylglucosamine enolpyruvate in the cytosol. UDP-N-acetylmuramate:NADP+ oxidoreductase (EC 1.1.1.158, 1.3.1.98), encoded by ene:ENT_17020 or ele:Elen_1438 or ele:Elen_2093.
- UDP-L-Ara4O + L-Glutamate <-> UDP-L-Ara4N + 2-Oxoglutarate in the cytosol. rxn07474 (EC 2.6.1.87, 2.6.1.92), encoded by pse:NH8B_0426.
- H2O + 2 NAD + UDP-N-acetyl-D-galactosamine <-> UDP-N-acetyl-D-galactosaminuronic acid + 2 NADH + 3 H+ in the cytosol. rxn04703 (EC 1.1.1.-), encoded by ele:Elen_1917.
- NeuNGc + CTP -> CMP-NeuNGc + PPi + H+ in the cytosol. Ctp:N-Glycoloylneuraminate Cytidylyltransferase (EC 2.7.7.43), encoded by clc:Calla_1076.
- Chitobiose + H2O <-> 2 N-Acetyl-beta-D-glucosamine in the cytosol. chitobiose N-acetylglucosaminohydrolase (EC 3.2.1.52), encoded by pje:CRM71_02445 or fgg:FSB75_00750.
- 2-acetamido-3-O-[(1R)-1-carboxylatoethyl]-2-deoxy-6-O-phosphonato-beta-D-glucopyranose + H2O <-> D-Lactate + N-Acetyl-D-glucosamine 6-phosphate in the cytosol. N-Acetylmuramate 6-Phosphate Hydro-Lyase (N-Acetyl-D-Glucosamine 6-Phosphate Forming) (EC 4.2.1.126), encoded by fro:AALO17_25360.
- N-Acetyl-D-glucosamine 6-phosphate <-> N-Acetylmannosamine 6-phosphate in the cytosol. N-Acetyl-D-glucosamine 6-phosphate 2-epimerase (EC 5.1.3.9), encoded by ele:Elen_2152.
- H2O + Phosphoenolpyruvate + N-Acetylmannosamine 6-phosphate -> N-Acetylneuraminate 9-phosphate + Phosphate in the cytosol. Phosphoenolpyruvate:N-Acetyl-D-Mannosamine-6-Phosphate C-(1-Carboxyvinyl)Transferase (Phosphate-Hydrolysing, 2-Carboxy-2-Oxoethyl-Forming) (EC 2.5.1.56, 2.5.1.57), encoded by ssut:TL13_1188.
- H2O + N-Acetyl-D-glucosamine 6-phosphate <-> Acetate + D-Glucosamine phosphate in the cytosol. N-Acetyl-D-glucosamine-6-phosphate amidohydrolase (EC 3.5.1.25), encoded by ele:Elen_2154.
- D-Glucosamine phosphate <-> D-Glucosamine1-phosphate in the cytosol. Phosphoglucosamine Mutase (EC 5.4.2.10), encoded by ele:Elen_0717.
- Acetyl-CoA + D-Glucosamine1-phosphate -> CoA + H+ + N-Acetyl-D-glucosamine1-phosphate in the cytosol. Glucosamine-1-Phosphate N-Acetyltransferase (EC 2.3.1.157), encoded by ele:Elen_2772.
- N-Acetyl-D-glucosamine1-phosphate + UTP <-> PPi + UDP-N-acetylglucosamine in the cytosol. Udp-N-Acetylglucosamine Diphosphorylase (EC 2.7.7.23), encoded by ele:Elen_2772.
- UDP-N-acetylglucosamine + Phosphoenolpyruvate -> UDP-N-acetylglucosamine enolpyruvate + Phosphate in the cytosol. Phosphoenolpyruvate:Udp-N-Acetyl-D-Glucosamine 1-Carboxyvinyl-Transferase (EC 2.5.1.7), encoded by tez:BKM78_00580 or serw:FY030_06315 or ele:Elen_1105 or micg:GJV80_06325 or gob:Gobs_3103.
- UDP-N-acetylglucosamine -> UDP-2-acetamido-2,6-dideoxy-beta-L-arabino-4-hexulose + H2O in the cytosol. Udp-N-Acetylglucosamine Hydro-Lyase (Inverting; Udp-2-Acetamido-2,6-Dideoxy-Beta-L-Arabino-Hexos-4-Ulose-Forming) (EC 4.2.1.115), encoded by ppsc:EHS13_00590.
- H2O + 2 NAD + UDP-N-acetylglucosamine <-> UDP-N-acetyl-D-glucosaminouronate + 2 NADH + 3 H+ in the cytosol. UDP-N-acetyl-D-glucosamine:NAD+ 6-oxidoreductase (EC 1.1.1.136), encoded by ele:Elen_0636.
- UDP-N-acetylglucosamine <-> UDP-N-acetyl-D-mannosamine in the cytosol. UDP-N-acetyl-D-glucosamine 2-epimerase (EC 5.1.3.14), encoded by caer:CSV91_02885.
- H2O + D-Glucosamine phosphate <-> NH3 + 6-O-phosphonato-beta-D-fructofuranose in the cytosol. D-Glucosamine-6-Phosphate Aminohydrolase (Ketol Isomerizing) (EC 3.5.99.6), encoded by ele:Elen_2155.
- N-Acetyl-D-mannosamine + H2O + Phosphoenolpyruvate -> Phosphate + 5-acetamido-3,5-dideoxy-D-glycero-beta-D-galacto-non-2-ulopyranosonate in the cytosol. phosphoenolpyruvate:N-acetyl-D-mannosamine C-(1-carboxyvinyl)transferase (phosphate-hydrolysing, 2-carboxy-2-oxoethyl-forming) (EC 2.5.1.56), encoded by ssut:TL13_1188.
- 5-acetamido-3,5-dideoxy-D-glycero-beta-D-galacto-non-2-ulopyranosonate + CTP -> CMP-N-acetylneuraminate + PPi + H+ in the cytosol. CTP:N-acetylneuraminate cytidylyltransferase (EC 2.7.7.43), encoded by clc:Calla_1076.

Subsystem: Amino sugar and nucleotide sugar metabolism